Lipids in an organism or community that the file does not name
Subsystem of GCF_964239495.1 (pascalaldo/bigg_models_data), a genome-scale metabolic model of an organism or community that the file does not name. It holds 4 reactions and 4 genes.
The model file names no subsystems; reactions are grouped by the subsystem or pathway that their identifiers have in BiGG, VMH, KEGG or MetaCyc, so a group may be only a fragment of its pathway.

1. Acetyl CoA C acyltransferase  decanoyl CoA, EC 2.3.1.16
   Acetyl-CoA + Decanoyl CoA <-> 3-Oxododecanoyl-CoA + Coenzyme A  (cytosol)
   Rhea 31183, 31184; KEGG R04742; MetaNetX MNXR95200

2. Acyl CoA dehydrogenase  decanoyl CoA, EC 1.3.99.3
   Decanoyl CoA + Nicotinamide adenine dinucleotide <-> Trans-Dec-2-enoyl-CoA + H+ + Nicotinamide adenine dinucleotide - reduced  (cytosol)
   Genes: CLOINNGCF_964239495_10565
   MetaNetX MNXR95312

3. Acyl-CoA dehydrogenase (hexadecanoyl-CoA)
   Nicotinamide adenine dinucleotide + Palmitoyl-CoA (n-C16:0CoA) <-> H+ + Trans-Hexadec-2-enoyl-CoA + Nicotinamide adenine dinucleotide - reduced  (cytosol)
   Genes: CLOINNGCF_964239495_10565
   Rhea 46072, 46073; MetaNetX MNXR95316

4. B-ketoacyl synthetase (n-C14:0), EC 2.3.1.41
   Acetyl-CoA + 17 H+ + 6 Malonyl CoA + 12 Nicotinamide adenine dinucleotide phosphate - reduced -> 6 CO2 + 7 Coenzyme A + 5 H2O + 12 Nicotinamide adenine dinucleotide phosphate + Tetradecanoate (n-C14:0)  (cytosol)
   Genes: (CLOINNGCF_964239495_07735 and CLOINNGCF_964239495_07740) or (CLOINNGCF_964239495_07730 and CLOINNGCF_964239495_07735 and CLOINNGCF_964239495_07740)
   MetaNetX MNXR100917